One subsystem of AGORA2 Campylobacter coli LMG 23336, a genome-scale metabolic model of Campylobacter coli LMG 23336, version 2.01: 10 reactions and 14 genes.

1. 4-amino-5-hydroxymethyl-2-methylpyrimidine synthetase
   5-amino-1-(5-phospho-D-ribosyl)imidazole + H2O -> 4-Amino-5-hydroxymethyl-2-methylpyrimidine + glycolaldehyde + 0.5 O2 + phosphate  (cytosol)
   Genes: CCO76_RS05955

2. hydroxymethylpyrimidine kinase (ATP), EC 2.7.1.49
   4-Amino-5-hydroxymethyl-2-methylpyrimidine + ATP -> 4-Amino-2-methyl-5-phosphomethylpyrimidine + ADP + H+  (cytosol)
   Genes: CCO76_RS04500

3. phosphomethylpyrimidine kinase, EC 2.7.4.7
   4-Amino-2-methyl-5-phosphomethylpyrimidine + ATP -> 2-Methyl-4-amino-5-hydroxymethylpyrimidine diphosphate + ADP  (cytosol)
   Genes: 887303.3.810_18.peg

4. thiamine-phosphate diphosphorylase, EC 2.5.1.3
   2-Methyl-4-amino-5-hydroxymethylpyrimidine diphosphate + 4-Methyl-5-(2-phosphoethyl)-thiazole + H+ -> Diphosphate + Thiamin monophosphate  (cytosol)
   Genes: CCO76_RS04505

5. thiamine-phosphate kinase, EC 2.7.4.16
   ATP + Thiamin monophosphate -> ADP + Thiamine diphosphate  (cytosol)
   Genes: WP_002829960.1 or CCO76_RS03515

6. Thiamine-phosphate diphosphorylase
   2-Methyl-4-amino-5-hydroxymethylpyrimidine diphosphate + 4-Methyl-5-[2-(phosphonooxy)ethyl]-1,3-thiazole-2-carboxylate + 2 H+ <-> CO2 + Diphosphate + Thiamin monophosphate  (cytosol)
   Genes: 887303.3.809_5.peg or 887303.3.847_5.peg

7. 4-amino-2-methyl-5-phosphomethylpyrimidine synthetase
   5-amino-1-(5-phospho-D-ribosyl)imidazole + H2O + NAD+ -> 4-Amino-2-methyl-5-phosphomethylpyrimidine + 2 Formate + 3 H+ + NADH  (cytosol)

8. 4-amino-2-methyl-5-phosphomethylpyrimidine synthetase
   5-amino-1-(5-phospho-D-ribosyl)imidazole + S-Adenosyl-L-methionine -> 4-Amino-2-methyl-5-phosphomethylpyrimidine + carbon monoxide + 5-Deoxyadenosine + Formate + 2 H+ + L-methionine  (cytosol)
   Genes: 887303.3.520_16.peg

9. Thiazole synthase
   1-deoxy-D-xylulose 5-phosphate + Iminoglycine + Thiocarboxy-[ThiS protein] <-> 2-[(2R,5Z)-2-Carboxy-4-methylthiazol-5(2H)-ylidene]ethyl phosphate + 2 H2O + H+ + [ThiS protein]  (cytosol)
   Genes: 887303.3.845.peg

10. thiazole phosphate synthesis
   ATP + L-cysteine + 1-deoxy-D-xylulose 5-phosphate + L-tyrosine -> 4-Hydroxy-benzyl alcohol + 4-Methyl-5-(2-phosphoethyl)-thiazole + L-alanine + AMP + CO2 + H2O + H+ + Diphosphate  (cytosol)
   Genes: CCO76_RS04325 and CCO76_RS04320 and unknown genes and CCO76_RS04330 and CCO76_RS03105

Subsystem: Thiamine metabolism